One subsystem of yeast801 (daiki-ida/FastKnock), a genome-scale metabolic model of Saccharomyces cerevisiae S288C: 79 reactions and 11 genes.

reaction | equation | compartment | EC | gene rule | PMID
acetyl-CoA C-acyltransferase (palmitoyl-CoA) | 3-oxooctadecanoyl-CoA + CoA -> acetyl-CoA + palmitoyl-CoA | peroxisome | 2.3.1.16 | POT1 | -
acyl-CoA oxidase (hexadecanoyl-CoA) | oxygen + palmitoyl-CoA -> hexadec-2-enoyl-CoA + hydrogen peroxide | peroxisome | 1.3.3.6 | POX1 | -
peroxisomal acyl-CoA thioesterase | H2O + palmitoyl-CoA -> CoA + H+ + palmitate | peroxisome | 3.1.2.2 | TES1 | 10092594
acetyl-CoA C-acyltransferase (tetracosanoyl-CoA) | 3-oxohexacosanoyl-CoA + CoA -> acetyl-CoA + tetracosanoyl-CoA | peroxisome | 2.3.1.16 | POT1 | -
acyl-CoA oxidase (tetracosanoyl-CoA) | oxygen + tetracosanoyl-CoA -> hydrogen peroxide + trans-tetracos-2-enoyl-CoA | peroxisome | 1.3.3.6 | POX1 | 12697341
acetyl-CoA C-acyltransferase (myristoyl-CoA) | 3-oxopalmitoyl-CoA + CoA -> acetyl-CoA + myristoyl-CoA | peroxisome | 2.3.1.16 | POT1 | -
acyl-CoA oxidase (tetradecanoyl-CoA) | myristoyl-CoA + oxygen -> hydrogen peroxide + trans-tetradec-2-enoyl-CoA | peroxisome | 1.3.3.6 | POX1 | -
peroxisomal acyl-CoA thioesterase | H2O + myristoyl-CoA -> CoA + H+ + myristate | peroxisome | 3.1.2.2 | TES1 | 10092594
acetyl-CoA C-acyltransferase (lauroyl-CoA) | 3-oxotetradecanoyl-CoA + CoA -> acetyl-CoA + lauroyl-CoA | peroxisome | 2.3.1.16 | POT1 | -
acyl-CoA oxidase (dodecanoyl-CoA) | lauroyl-CoA + oxygen -> hydrogen peroxide + trans-dodec-2-enoyl-CoA | peroxisome | 1.3.3.6 | POX1 | -
peroxisomal acyl-CoA thioesterase | H2O + lauroyl-CoA -> CoA + H+ + laurate | peroxisome | 3.1.2.2 | TES1 | 10092594
acetyl-CoA C-acyltransferase (octanoyl-CoA) | 3-oxodecanoyl-CoA + CoA -> acetyl-CoA + octanoyl-CoA | peroxisome | 2.3.1.16 | POT1 | -
peroxisomal acyl-CoA thioesterase | H2O + octanoyl-CoA -> CoA + H+ + octanoate | peroxisome | 3.1.2.2 | TES1 | 10092594
acyl-CoA oxidase (octanoyl-CoA) | octanoyl-CoA + oxygen -> hydrogen peroxide + trans-oct-2-enoyl-CoA | peroxisome | 1.3.3.6 | POX1 | 12697341
acetyl-CoA C-acyltransferase (decanoyl-CoA) | 3-oxolauroyl-CoA + CoA -> acetyl-CoA + decanoyl-CoA | peroxisome | 2.3.1.16 | POT1 | -
acyl-CoA oxidase (decanoyl-CoA) | decanoyl-CoA + oxygen -> hydrogen peroxide + trans-dec-2-enoyl-CoA | peroxisome | 1.3.3.6 | POX1 | -
peroxisomal acyl-CoA thioesterase | decanoyl-CoA + H2O -> CoA + decanoate + H+ | peroxisome | 3.1.2.2 | TES1 | 10092594
acyl-CoA oxidase (hexacosanoyl-CoA) | hexacosanoyl-CoA + oxygen -> hydrogen peroxide + trans-hexacos-2-enoyl-CoA | peroxisome | 1.3.3.6 | POX1 | -
3-oxoacyl-ACP reductase (3-hydroxybutanoyl-ACP) | H+ + NADPH + acetoacetyl-ACP -> NADP(+) + 3-hydroxybutanoyl-ACP | mitochondrion | 1.1.1.100 | OAR1 | 9388293
3-oxoacyl-ACP reductase (3-hydroxyhexanoyl-ACP) | H+ + NADPH + 3-oxo-hexanoyl-ACP -> NADP(+) + 3-hydroxyhexanoyl-ACP | mitochondrion | 1.1.1.100 | OAR1 | 9388293
3-oxoacyl-ACP reductase (3-hydroxyoctanoyl-ACP) | H+ + NADPH + 3-oxo-octanoyl-ACP -> NADP(+) + 3-hydroxyoctanoyl-ACP | mitochondrion | 1.1.1.100 | OAR1 | 9388293
elongase I (3-oxotetradecanoyl-CoA) | lauroyl-CoA + malonyl-CoA + H+ -> CO2 + CoA + 3-oxotetradecanoyl-CoA | endoplasmic reticulum membrane | 2.3.1.199 | ELO1 | 22345606
B-ketoacyl-CoA reductase ((S)-3-hydroxytetradecanoyl-CoA) | H+ + 3-oxotetradecanoyl-CoA + NADPH -> NADP(+) + (S)-3-hydroxytetradecanoyl-CoA | endoplasmic reticulum membrane | 1.1.1.330 | IFA38 | 22345606
B-hydroxyacyl-CoA dehydratase (trans-tetradec-2-enoyl-CoA) | (S)-3-hydroxytetradecanoyl-CoA <-> H2O + trans-tetradec-2-enoyl-CoA | endoplasmic reticulum membrane | 4.2.1.134 | PHS1 | 22345606
trans-2-enoyl-CoA reductase (n-C14:0CoA) | H+ + NADPH + trans-tetradec-2-enoyl-CoA -> myristoyl-CoA + NADP(+) | endoplasmic reticulum membrane | 1.3.1.93 | TSC13 | 22345606
elongase I (3-oxopalmitoyl-CoA) | malonyl-CoA + H+ + myristoyl-CoA -> CO2 + CoA + 3-oxopalmitoyl-CoA | endoplasmic reticulum membrane | 2.3.1.199 | ELO1 | 22345606
B-ketoacyl-CoA reductase ((S)-3-hydroxypalmitoyl-CoA) | H+ + 3-oxopalmitoyl-CoA + NADPH -> NADP(+) + (S)-3-hydroxypalmitoyl-CoA | endoplasmic reticulum membrane | 1.1.1.330 | IFA38 | 22345606
B-hydroxyacyl-CoA dehydratase (trans-hexadec-2-enoyl-CoA) | (S)-3-hydroxypalmitoyl-CoA <-> H2O + trans-hexadec-2-enoyl-CoA | endoplasmic reticulum membrane | 4.2.1.134 | PHS1 | 22345606
trans-2-enoyl-CoA reductase (n-C16:0CoA) | H+ + NADPH + trans-hexadec-2-enoyl-CoA -> palmitoyl-CoA + NADP(+) | endoplasmic reticulum membrane | 1.3.1.93 | TSC13 | 22345606
elongase II (3-oxooctadecanoyl-CoA) | malonyl-CoA + H+ + palmitoyl-CoA -> CO2 + CoA + 3-oxooctadecanoyl-CoA | endoplasmic reticulum membrane | 2.3.1.199 | ELO2 | 22345606
B-ketoacyl-CoA reductase (3-hydroxyoctadecanoyl-CoA) | H+ + 3-oxooctadecanoyl-CoA + NADPH -> NADP(+) + 3-hydroxyoctadecanoyl-CoA | endoplasmic reticulum membrane | 1.1.1.330 | IFA38 | 22345606
B-hydroxyacyl-CoA dehydratase (trans-octadec-2-enoyl-CoA) | 3-hydroxyoctadecanoyl-CoA <-> H2O + trans-octadec-2-enoyl-CoA | endoplasmic reticulum membrane | 4.2.1.134 | PHS1 | 22345606
trans-2-enoyl-CoA reductase (n-C18:0CoA) | H+ + NADPH + trans-octadec-2-enoyl-CoA -> stearoyl-CoA + NADP(+) | endoplasmic reticulum membrane | 1.3.1.93 | TSC13 | 22345606
elongase II or III (3-oxoicosanoyl-CoA) | malonyl-CoA + H+ + stearoyl-CoA -> CO2 + CoA + 3-oxoicosanoyl-CoA | endoplasmic reticulum membrane | 2.3.1.199 | ELO2 or ELO3 | 22345606
B-ketoacyl-CoA reductase (3-hydroxyicosanoyl-CoA) | H+ + 3-oxoicosanoyl-CoA + NADPH -> NADP(+) + 3-hydroxyicosanoyl-CoA | endoplasmic reticulum membrane | 1.1.1.330 | IFA38 | 22345606
B-hydroxyacyl-CoA dehydratase (trans-icos-2-enoyl-CoA) | 3-hydroxyicosanoyl-CoA <-> H2O + trans-icos-2-enoyl-CoA | endoplasmic reticulum membrane | 4.2.1.134 | PHS1 | 22345606
trans-2-enoyl-CoA reductase (n-C20:0CoA) | H+ + NADPH + trans-icos-2-enoyl-CoA -> icosanoyl-CoA + NADP(+) | endoplasmic reticulum membrane | 1.3.1.93 | TSC13 | 22345606
elongase II or III (3-oxodocosanoyl-CoA) | malonyl-CoA + H+ + icosanoyl-CoA -> CO2 + CoA + 3-oxodocosanoyl-CoA | endoplasmic reticulum membrane | 2.3.1.199 | ELO2 or ELO3 | 22345606
B-ketoacyl-CoA reductase (3-hydroxydocosanoyl-CoA) | H+ + 3-oxodocosanoyl-CoA + NADPH -> NADP(+) + 3-hydroxydocosanoyl-CoA | endoplasmic reticulum membrane | 1.1.1.330 | IFA38 | 22345606
B-hydroxyacyl-CoA dehydratase (trans-docos-2-enoyl-CoA) | 3-hydroxydocosanoyl-CoA <-> H2O + trans-docos-2-enoyl-CoA | endoplasmic reticulum membrane | 4.2.1.134 | PHS1 | 22345606
trans-2-enoyl-CoA reductase (n-C22:0CoA) | H+ + NADPH + trans-docos-2-enoyl-CoA -> docosanoyl-CoA + NADP(+) | endoplasmic reticulum membrane | 1.3.1.93 | TSC13 | 22345606
elongase II or III (3-oxotetracosanoyl-CoA) | malonyl-CoA + H+ + docosanoyl-CoA -> CO2 + CoA + 3-oxotetracosanoyl-CoA | endoplasmic reticulum membrane | 2.3.1.199 | ELO2 or ELO3 | 22345606
B-ketoacyl-CoA reductase (3-hydroxytetracosanoyl-CoA) | H+ + 3-oxotetracosanoyl-CoA + NADPH -> NADP(+) + 3-hydroxytetracosanoyl-CoA | endoplasmic reticulum membrane | 1.1.1.330 | IFA38 | 22345606
B-hydroxyacyl-CoA dehydratase (trans-tetracos-2-enoyl-CoA) | 3-hydroxytetracosanoyl-CoA <-> H2O + trans-tetracos-2-enoyl-CoA | endoplasmic reticulum membrane | 4.2.1.134 | PHS1 | 22345606
trans-2-enoyl-CoA reductase (n-C24:0CoA) | H+ + NADPH + trans-tetracos-2-enoyl-CoA -> tetracosanoyl-CoA + NADP(+) | endoplasmic reticulum membrane | 1.3.1.93 | TSC13 | 22345606
elongase III (3-oxohexacosanoyl-CoA) | malonyl-CoA + H+ + tetracosanoyl-CoA -> CO2 + CoA + 3-oxohexacosanoyl-CoA | endoplasmic reticulum membrane | 2.3.1.199 | ELO3 | 22345606
B-ketoacyl-CoA reductase ((S)-3-hydroxyhexacosanoyl-CoA) | H+ + 3-oxohexacosanoyl-CoA + NADPH -> NADP(+) + (S)-3-hydroxyhexacosanoyl-CoA | endoplasmic reticulum membrane | 1.1.1.330 | IFA38 | 22345606
B-hydroxyacyl-CoA dehydratase (trans-hexacos-2-enoyl-CoA) | (S)-3-hydroxyhexacosanoyl-CoA <-> H2O + trans-hexacos-2-enoyl-CoA | endoplasmic reticulum membrane | 4.2.1.134 | PHS1 | 22345606
trans-2-enoyl-CoA reductase (n-C26:0CoA) | H+ + NADPH + trans-hexacos-2-enoyl-CoA -> NADP(+) + hexacosanoyl-CoA | endoplasmic reticulum membrane | 1.3.1.93 | TSC13 | 22345606
stearoyl-CoA desaturase (n-C18:0CoA -> n-C18:1CoA), ER membrane | H+ + stearoyl-CoA + oxygen + NADH -> 2 H2O + NAD + oleoyl-CoA | endoplasmic reticulum membrane | 1.14.19.1 | OLE1 | 22345606
palmitoyl-CoA desaturase (n-C16:0CoA -> n-C16:1CoA), ER membrane | H+ + palmitoyl-CoA + oxygen + NADH -> 2 H2O + palmitoleoyl-CoA(4-) + NAD | endoplasmic reticulum membrane | 1.14.19.1 | OLE1 | 22345606
peroxisomal acyl-CoA thioesterase (16:1) | H2O + palmitoleoyl-CoA(4-) -> CoA + H+ + palmitoleate | peroxisome | 3.1.2.2 | TES1 | 16490786
peroxisomal acyl-CoA thioesterase (18:1) | H2O + oleoyl-CoA -> CoA + H+ + oleate | peroxisome | 3.1.2.2 | TES1 | 16490786
acyl-CoA oxidase (palmitoleoyl-CoA) | oxygen + palmitoleoyl-CoA(4-) -> hydrogen peroxide + trans-2,cis-9-hexadecadienoyl-CoA | peroxisome | 1.3.3.6 | POX1 | 12697341
acyl-CoA oxidase (oleoyl-CoA) | oleoyl-CoA + oxygen -> hydrogen peroxide + trans-2,cis-9-octadecadienoyl-CoA | peroxisome | 1.3.3.6 | POX1 | 12697341
acetyl-CoA C-acyltransferase (acetyl-CoA) | CoA + acetoacetyl-CoA -> 2 acetyl-CoA | peroxisome | 2.3.1.16 | POT1 | 12697341
acetyl-CoA C-acyltransferase (butanoyl-CoA) | CoA + 3-oxohexanoyl-CoA -> acetyl-CoA + butanoyl-CoA | peroxisome | 2.3.1.16 | POT1 | 12697341
peroxisomal acyl-CoA thioesterase (4:0) | H2O + butanoyl-CoA -> CoA + H+ + butyrate | peroxisome | 3.1.2.2 | TES1 | 16490786
acyl-CoA oxidase (butanoyl-CoA) | oxygen + butanoyl-CoA -> hydrogen peroxide + but-2-enoyl-CoA | peroxisome | 1.3.3.6 | POX1 | 12697341
acetyl-CoA C-acyltransferase (hexanoyl-CoA) | CoA + 3-oxooctanoyl-CoA -> acetyl-CoA + hexanoyl-CoA | peroxisome | 2.3.1.16 | POT1 | 12697341
peroxisomal acyl-CoA thioesterase (6:0) | H2O + hexanoyl-CoA -> CoA + H+ + hexanoate | peroxisome | 3.1.2.2 | TES1 | 16490786
acyl-CoA oxidase (hexanoyl-CoA) | oxygen + hexanoyl-CoA -> hydrogen peroxide + trans-hex-2-enoyl-CoA | peroxisome | 1.3.3.6 | POX1 | 12697341
acetyl-CoA C-acyltransferase (stearoyl-CoA) | CoA + 3-oxoicosanoyl-CoA -> acetyl-CoA + stearoyl-CoA | peroxisome | 2.3.1.16 | POT1 | 12697341
acyl-CoA oxidase (octadecanoyl-CoA) | oxygen + stearoyl-CoA -> hydrogen peroxide + trans-octadec-2-enoyl-CoA | peroxisome | 1.3.3.6 | POX1 | -
peroxisomal acyl-CoA thioesterase | H2O + stearoyl-CoA -> CoA + H+ + stearate | peroxisome | 3.1.2.2 | TES1 | 10092594
acetyl-CoA C-acyltransferase (icosanoyl-CoA) | CoA + 3-oxodocosanoyl-CoA -> acetyl-CoA + icosanoyl-CoA | peroxisome | 2.3.1.16 | POT1 | 12697341
acyl-CoA oxidase (icosanoyl-CoA) | oxygen + icosanoyl-CoA -> hydrogen peroxide + trans-icos-2-enoyl-CoA | peroxisome | 1.3.3.6 | POX1 | 12697341
acetyl-CoA C-acyltransferase (docosanoyl-CoA) | CoA + 3-oxotetracosanoyl-CoA -> acetyl-CoA + docosanoyl-CoA | peroxisome | 2.3.1.16 | POT1 | 12697341
acyl-CoA oxidase (docosanoyl-CoA) | oxygen + docosanoyl-CoA -> hydrogen peroxide + trans-docos-2-enoyl-CoA | peroxisome | 1.3.3.6 | POX1 | 12697341
acetyl-CoA C-acyltransferase (cis-tetradec-7-enoyl-CoA) | CoA + 3-oxo-cis-hexadec-9-enoyl-CoA -> acetyl-CoA + cis-tetradec-7-enoyl-CoA | peroxisome | 2.3.1.16 | POT1 | 12697341
acyl-CoA oxidase (cis-tetradec-7-enoyl-CoA) | oxygen + cis-tetradec-7-enoyl-CoA -> hydrogen peroxide + trans-2,cis-7-tetradecadienoyl-CoA | peroxisome | 1.3.3.6 | POX1 | 12697341
acetyl-CoA C-acyltransferase (cis-dodec-5-enoyl-CoA) | CoA + 3-oxo-cis-tetradec-7-enoyl-CoA -> acetyl-CoA + cis-dodec-5-enoyl-CoA | peroxisome | 2.3.1.16 | POT1 | 12697341
acyl-CoA oxidase (cis-dodec-5-enoyl-CoA) | oxygen + cis-dodec-5-enoyl-CoA -> hydrogen peroxide + trans-2,cis-5-dodecadienoyl-CoA | peroxisome | 1.3.3.6 | POX1 | 12697341
acetyl-CoA C-acyltransferase (cis-dec-3-enoyl-CoA) | CoA + 3-oxo-cis-dodec-5-enoyl-CoA -> acetyl-CoA + cis-dec-3-enoyl-CoA | peroxisome | 2.3.1.16 | POT1 | 12697341
acetyl-CoA C-acyltransferase (cis-hexadec-7-enoyl-CoA) | CoA + 3-oxo-cis-octadec-9-enoyl-CoA -> acetyl-CoA + cis-hexadec-7-enoyl-CoA | peroxisome | 2.3.1.16 | POT1 | 12697341
acyl-CoA oxidase (cis-hexadec-7-enoyl-CoA) | oxygen + cis-hexadec-7-enoyl-CoA -> hydrogen peroxide + trans-2,cis-7-hexadecadienoyl-CoA | peroxisome | 1.3.3.6 | POX1 | 12697341
acetyl-CoA C-acyltransferase (cis-tetradec-5-enoyl-CoA) | CoA + 3-oxo-cis-hexadec-7-enoyl-CoA -> acetyl-CoA + cis-tetradec-5-enoyl-CoA | peroxisome | 2.3.1.16 | POT1 | 12697341
acyl-CoA oxidase (cis-tetradec-5-enoyl-CoA) | oxygen + cis-tetradec-5-enoyl-CoA -> hydrogen peroxide + trans-2,cis-5-tetradecadienoyl-CoA | peroxisome | 1.3.3.6 | POX1 | 12697341
acetyl-CoA C-acyltransferase (cis-dodec-3-enoyl-CoA) | CoA + 3-oxo-cis-tetradec-5-enoyl-CoA -> acetyl-CoA + cis-dodec-3-enoyl-CoA | peroxisome | 2.3.1.16 | POT1 | 12697341

Genes: POT1, POX1, TES1, OAR1, ELO1, ELO2, ELO3, IFA38, PHS1, TSC13, OLE1

Subsystem: Biosynthesis of unsaturated fatty acids